A KEGG organism pathway
Organism: Vibrio parahaemolyticus O1:K33 CDC_K4557 (Prokaryotes > Bacteria > other Gammaproteobacteria > Vibrio)
Projected from a reference pathway through KEGG orthologs, so not all of it need apply to this organism.
Only part of this genome's gene assignments is listed here. (part 5 of 9)

Reaction sequence 66
(2) (S)-1-Pyrroline-5-carboxylate <=> L-Glutamate 5-semialdehyde. L-Glutamate 5-semialdehyde <=> (S)-1-Pyrroline-5-carboxylate + H2O (R03314). Non-enzymatic.
(3) L-Glutamate 5-semialdehyde <=> L-Glutamate. L-Glutamate 5-semialdehyde + NADP+ + H2O <=> L-Glutamate + NADPH + H+ (R13148, EC 1.2.1.88). Catalysed by RHH-type transcriptional regulator, proline utilization regulon repressor / proline dehydrogenase / delta 1-pyrroline-5-carboxylate dehydrogenase: M636_07385.

Reaction sequence 67
(1) UDP-glucose <=> UDP-glucuronate. UDP-glucose + H2O + 2 NAD+ <=> UDP-glucuronate + 2 NADH + 2 H+ (R00286, EC 1.1.1.22). Catalysed by UDPglucose 6-dehydrogenase: M636_20590.
(2) UDP-glucuronate <=> UDP-D-galacturonate (R01385, EC 5.1.3.6). Catalysed by UDP-glucuronate 4-epimerase: M636_11720.

Reaction sequence 68 (genes listed for only part of it)
(1) CO2 + D-Ribulose 1,5-bisphosphate <=> 3-Phospho-D-glycerate. Reaction R00024.
(2) 3-Phospho-D-glycerate <=> 3-Phospho-D-glyceroyl phosphate. Reaction R01512 (M636_08925), as in step 4 of reaction sequence 21.
(3) 3-Phospho-D-glyceroyl phosphate <=> D-Glyceraldehyde 3-phosphate. Reaction R01061 (M636_05540, M636_11130), as in step 5 of reaction sequence 21.
(4) D-Glyceraldehyde 3-phosphate <=> Glycerone phosphate. Reaction R01015 (M636_20580), as in step 6 of reaction sequence 21.
(5) D-Glyceraldehyde 3-phosphate + Glycerone phosphate <=> D-Fructose 1,6-bisphosphate. Reaction R01068 (M636_08930), as in step 7 of reaction sequence 21.
(6) D-Fructose 1,6-bisphosphate <=> D-Fructose 6-phosphate. Reaction R00762 (M636_20555, M636_20190), as in step 8 of reaction sequence 21.
(7) D-Fructose 6-phosphate + D-Glyceraldehyde 3-phosphate <=> D-Erythrose 4-phosphate + D-Xylulose 5-phosphate. Reaction R01067 (M636_05295, M636_08905), as in step 8 of reaction sequence 5.
(8) D-Erythrose 4-phosphate + Glycerone phosphate <=> Sedoheptulose 1,7-bisphosphate. Sedoheptulose 1,7-bisphosphate <=> Glycerone phosphate + D-Erythrose 4-phosphate (R01829, EC 4.1.2.13). Catalysed by fructose-bisphosphate aldolase, class II: M636_08930.
(9) From the product of step 7: D-Erythrose 4-phosphate + D-Fructose 6-phosphate <=> Sedoheptulose 7-phosphate + D-Glyceraldehyde 3-phosphate. Reaction R08575 (M636_05290), as in step 7 of reaction sequence 5.
(10) From the product of step 8: Sedoheptulose 1,7-bisphosphate <=> Sedoheptulose 7-phosphate. Reaction R01845.
(11) Sedoheptulose 7-phosphate + D-Glyceraldehyde 3-phosphate <=> D-Ribose 5-phosphate + D-Xylulose 5-phosphate. Reaction R01641 (M636_05295, M636_08905), as in step 6 of reaction sequence 5.
(12) D-Ribose 5-phosphate <=> D-Ribulose 5-phosphate. Reaction R01056 (M636_08970), as in step 5 of reaction sequence 5.
(13) From the product of step 11: D-Xylulose 5-phosphate <=> D-Ribulose 5-phosphate. Reaction R01529 (M636_23760), as in step 4 of reaction sequence 5.
(14) D-Ribulose 5-phosphate <=> D-Ribulose 1,5-bisphosphate. ATP + D-Ribulose 5-phosphate <=> ADP + D-Ribulose 1,5-bisphosphate (R01523, EC 2.7.1.19). Catalysed by phosphoribulokinase: M636_23515.

Reaction sequence 69 (genes listed for only part of it)
(1) alpha-D-Glucose <=> alpha-D-Glucose 6-phosphate. Reaction R01786 or R02189 or R09085.
(2) alpha-D-Glucose 6-phosphate <=> D-Fructose 6-phosphate. Reaction R13199 (pgi), as in step 9 of reaction sequence 5.
(3) D-Fructose 6-phosphate <=> D-Fructose 1,6-bisphosphate. ATP + D-Fructose 6-phosphate <=> ADP + D-Fructose 1,6-bisphosphate (R00756, EC 2.7.1.11). Catalysed by 6-phosphofructokinase 1: M636_23155.
(4) D-Fructose 1,6-bisphosphate <=> Glycerone phosphate + D-Glyceraldehyde 3-phosphate. Reaction R01068 (M636_08930), as in step 7 of reaction sequence 21.
(5) Glycerone phosphate <=> D-Glyceraldehyde 3-phosphate. Reaction R01015 (M636_20580), as in step 6 of reaction sequence 21.
(6) D-Glyceraldehyde 3-phosphate <=> 3-Phospho-D-glyceroyl phosphate. Reaction R01061 (M636_05540, M636_11130), as in step 5 of reaction sequence 21.
(7) 3-Phospho-D-glyceroyl phosphate <=> 3-Phospho-D-glycerate. Reaction R01512 (M636_08925), as in step 4 of reaction sequence 21.
(8) 3-Phospho-D-glycerate <=> 2-Phospho-D-glycerate. Reaction R01518 (M636_23285), as in step 3 of reaction sequence 21.
(9) 2-Phospho-D-glycerate <=> Phosphoenolpyruvate. Reaction R00658 (eno), as in step 2 of reaction sequence 21.
(10) Phosphoenolpyruvate <=> Pyruvate. ATP + Pyruvate <=> ADP + Phosphoenolpyruvate (R00200, EC 2.7.1.40). Catalysed by pyruvate kinase: M636_03565, M636_11640, M636_19985.

Reaction sequence 70 (genes listed for only part of it)
(1) Acetyl-CoA <=> Pyruvate. Reaction R01196 or R10866.
(2) Pyruvate <=> Phosphoenolpyruvate. ATP + Pyruvate + H2O <=> AMP + Phosphoenolpyruvate + Orthophosphate (R00199, EC 2.7.9.2). Catalysed by pyruvate, water dikinase: M636_01145.
(3) Phosphoenolpyruvate <=> Oxaloacetate. Orthophosphate + Oxaloacetate <=> H2O + Phosphoenolpyruvate + CO2 (R00345, EC 4.1.1.31). Catalysed by phosphoenolpyruvate carboxylase: M636_23660.
(4) Oxaloacetate <=> (S)-Malate. Reaction R00342 (M636_20135), as in step 10 of reaction sequence 6.
(5) (S)-Malate <=> Fumarate. Reaction R01082 (M636_12455, M636_23070, M636_01750), as in step 9 of reaction sequence 6.
(6) Fumarate <=> Succinate. Reaction R02164 (sdhA, sdhB, sdhC, sdhD, M636_23225, M636_23220, M636_23215, M636_23210), as in step 8 of reaction sequence 6.
(7) Succinate <=> Succinyl-CoA. Reaction R00405 (M636_17535, sucC), as in step 7 of reaction sequence 6.
(8) Succinyl-CoA <=> 2-Oxoglutarate. Reaction R01197.
(9) 2-Oxoglutarate <=> Isocitrate. Reaction R00267 (M636_16630), as in step 3 of reaction sequence 6.
(10) Isocitrate <=> cis-Aconitate. Reaction R01900 (M636_09460), as in step 2 of reaction sequence 6.
(11) cis-Aconitate <=> Citrate. Reaction R01325 (M636_09460), as in step 2 of reaction sequence 6.
(12) Citrate <=> (3S)-Citryl-CoA. Reaction R01322.
(13) (3S)-Citryl-CoA <=> Oxaloacetate + Acetyl-CoA. Reaction R00354.

Reaction sequence 71 (genes listed for only part of it)
(1) Malonyl-[acyl-carrier protein] <=> Malonyl-[acp] methyl ester. S-Adenosyl-L-methionine + Malonyl-[acyl-carrier protein] <=> S-Adenosyl-L-homocysteine + Malonyl-[acp] methyl ester (R09543, EC 2.1.1.197). Catalysed by malonyl-CoA O-methyltransferase: M636_16205.
(2) Malonyl-[acp] methyl ester <=> 3-Ketoglutaryl-[acp] methyl ester. Malonyl-[acp] methyl ester + Malonyl-[acyl-carrier protein] <=> 3-Ketoglutaryl-[acp] methyl ester + CO2 + Acyl-carrier protein (R10115, EC 2.3.1.179, 2.3.1.41). Catalysed by 3-oxoacyl-[acyl-carrier-protein] synthase I: M636_10950, M636_17255; 3-oxoacyl-[acyl-carrier-protein] synthase II: M636_11570, M636_17270.
(3) 3-Ketoglutaryl-[acp] methyl ester <=> 3-Hydroxyglutaryl-[acp] methyl ester. 3-Ketoglutaryl-[acp] methyl ester + NADPH + H+ <=> 3-Hydroxyglutaryl-[acp] methyl ester + NADP+ (R10116, EC 1.1.1.100). Catalysed by 3-oxoacyl-[acyl-carrier protein] reductase: fabG, M636_05805, M636_11560.
(4) 3-Hydroxyglutaryl-[acp] methyl ester <=> Enoylglutaryl-[acp] methyl ester. 3-Hydroxyglutaryl-[acp] methyl ester <=> Enoylglutaryl-[acp] methyl ester + H2O (R10117, EC 4.2.1.59). Catalysed by 3-hydroxyacyl-[acyl-carrier-protein] dehydratase: M636_10390.
(5) Enoylglutaryl-[acp] methyl ester <=> Glutaryl-[acp] methyl ester. Reaction R10118.
(6) Glutaryl-[acp] methyl ester <=> 3-Ketopimeloyl-[acp] methyl ester. Glutaryl-[acp] methyl ester + Malonyl-[acyl-carrier protein] <=> 3-Ketopimeloyl-[acp] methyl ester + CO2 + Acyl-carrier protein (R10119, EC 2.3.1.179, 2.3.1.41). Catalysed by 3-oxoacyl-[acyl-carrier-protein] synthase I: M636_10950, M636_17255; 3-oxoacyl-[acyl-carrier-protein] synthase II: M636_11570, M636_17270.
(7) 3-Ketopimeloyl-[acp] methyl ester <=> 3-Hydroxypimeloyl-[acp] methyl ester. 3-Ketopimeloyl-[acp] methyl ester + NADPH + H+ <=> 3-Hydroxypimeloyl-[acp] methyl ester + NADP+ (R10120, EC 1.1.1.100). Catalysed by 3-oxoacyl-[acyl-carrier protein] reductase: fabG, M636_05805, M636_11560.
(8) 3-Hydroxypimeloyl-[acp] methyl ester <=> Enoylpimeloyl-[acp] methyl ester. 3-Hydroxypimeloyl-[acp] methyl ester <=> Enoylpimeloyl-[acp] methyl ester + H2O (R10121, EC 4.2.1.59). Catalysed by 3-hydroxyacyl-[acyl-carrier-protein] dehydratase: M636_10390.
(9) Enoylpimeloyl-[acp] methyl ester <=> Pimeloyl-[acyl-carrier protein] methyl ester. Reaction R10122.
(10) Pimeloyl-[acyl-carrier protein] methyl ester <=> Pimeloyl-[acyl-carrier protein]. Pimeloyl-[acyl-carrier protein] methyl ester + H2O <=> Pimeloyl-[acyl-carrier protein] + Methanol (R09725, EC 3.1.1.85). Catalysed by pimeloyl-[acyl-carrier protein] methyl ester esterase: M636_21055.

Reaction sequence 72
(1) Chorismate <=> 4-Hydroxybenzoate. Reaction R01302 (M636_22525), as in step 1 of reaction sequence 17.
(2) 4-Hydroxybenzoate + all-trans-Polyprenyl diphosphate <=> 4-Hydroxy-3-polyprenylbenzoate. Reaction R05000 (ubiA), as in step 2 of reaction sequence 17.
(3) 4-Hydroxy-3-polyprenylbenzoate <=> 2-Polyprenylphenol. Reaction R04985 (M636_22270, M636_20180), as in step 3 of reaction sequence 17.
(4) 2-Polyprenylphenol <=> 2-Polyprenyl-6-hydroxyphenol. 2-Polyprenylphenol + Prephenate + Acceptor <=> 2-Polyprenyl-6-hydroxyphenol + Phenylpyruvate + CO2 + Reduced acceptor (R13439, EC 1.97.1.15). Catalysed by 2-(all-trans-polyprenyl)phenol 6-hydroxylase (prephenate) UbiU: M636_09715; 2-(all-trans-polyprenyl)phenol 6-hydroxylase (prephenate) UbiV: M636_09710.
(5) 2-Polyprenyl-6-hydroxyphenol <=> 2-Polyprenyl-6-methoxyphenol. Reaction R08769 (M636_12165), as in step 5 of reaction sequence 17.
(6) 2-Polyprenyl-6-methoxyphenol <=> 2-Methoxy-6-all-trans-polyprenyl-1,4-benzoquinol. 2-Polyprenyl-6-methoxyphenol + Prephenate + Acceptor <=> 2-Methoxy-6-all-trans-polyprenyl-1,4-benzoquinol + Phenylpyruvate + CO2 + Reduced acceptor (R13440, EC 1.97.1.15). Catalysed by 2-(all-trans-polyprenyl)phenol 6-hydroxylase (prephenate) UbiU: M636_09715; 2-(all-trans-polyprenyl)phenol 6-hydroxylase (prephenate) UbiV: M636_09710.
(7) 2-Methoxy-6-all-trans-polyprenyl-1,4-benzoquinol <=> 5-Methoxy-2-methyl-3-(all-trans-polyprenyl)benzene-1,4-diol. Reaction R09737 (ubiE), as in step 7 of reaction sequence 17.
(8) 5-Methoxy-2-methyl-3-(all-trans-polyprenyl)benzene-1,4-diol <=> 3-Demethylubiquinol. 5-Methoxy-2-methyl-3-(all-trans-polyprenyl)benzene-1,4-diol + Prephenate + Acceptor <=> 3-Demethylubiquinol + Phenylpyruvate + CO2 + Reduced acceptor (R13441, EC 1.97.1.15). Catalysed by 2-(all-trans-polyprenyl)phenol 6-hydroxylase (prephenate) UbiU: M636_09715; 2-(all-trans-polyprenyl)phenol 6-hydroxylase (prephenate) UbiV: M636_09710.
(9) 3-Demethylubiquinol <=> Ubiquinol. Reaction R12657 (M636_12165), as in step 9 of reaction sequence 17.

Reaction sequence 73 (genes listed for only part of it)
(1) Glycine <=> L-Serine. Reaction R00945 (M636_03465, glyA), as in step 1 of reaction sequence 41.
(2) L-Serine <=> Hydroxypyruvate. L-Serine + Glyoxylate <=> Hydroxypyruvate + Glycine (R00588, EC 2.6.1.45). Catalysed by alanine-glyoxylate transaminase / serine-glyoxylate transaminase / serine-pyruvate transaminase: M636_08235.
(3) Hydroxypyruvate <=> D-Glycerate. D-Glycerate + NAD+ <=> Hydroxypyruvate + NADH + H+ (R01388, EC 1.1.1.29). Catalysed by glycerate dehydrogenase: M636_08415.
(4) D-Glycerate <=> 2-Phospho-D-glycerate. D-Glycerate + ATP <=> 2-Phospho-D-glycerate + ADP (R08572, EC 2.7.1.165). Catalysed by glycerate 2-kinase: M636_08065.
(5) 2-Phospho-D-glycerate <=> Phosphoenolpyruvate. Reaction R00658 (eno), as in step 2 of reaction sequence 21.
(6) Phosphoenolpyruvate <=> Oxaloacetate. Reaction R00345 (M636_23660), as in step 3 of reaction sequence 70.
(7) Oxaloacetate <=> (S)-Malate. Reaction R00342 (M636_20135), as in step 10 of reaction sequence 6.
(8) (S)-Malate <=> L-Malyl-CoA. Reaction R01256.
(9) L-Malyl-CoA <=> Glyoxylate. Reaction R00473.
(10) Glyoxylate <=> Glycine. Reaction R00588 (M636_08235), as in step 2 of reaction sequence 73.

Reaction sequence 74 (genes listed for only part of it)
(1) D-Ribulose 1,5-bisphosphate <=> 2-Phosphoglycolate + 3-Phospho-D-glycerate. Reaction R03140.
(2) 2-Phosphoglycolate <=> Glycolate. 2-Phosphoglycolate + H2O <=> Glycolate + Orthophosphate (R01334, EC 3.1.3.18). Catalysed by phosphoglycolate phosphatase: M636_23465.
(3) Glycolate + Oxygen <=> Glyoxylate + Hydrogen peroxide. Reaction R00475.
(4) Hydrogen peroxide => Oxygen. 2 Hydrogen peroxide <=> Oxygen + 2 H2O (R00009, EC 1.11.1.6). Catalysed by catalase: M636_00840, M636_05945.
(5) From the product of step 3: Glyoxylate + L-Glutamate <=> 2-Oxoglutarate + Glycine. Glycine + 2-Oxoglutarate <=> Glyoxylate + L-Glutamate (R00372, EC 2.6.1.44, 2.6.1.-). Catalysed by alanine-glyoxylate transaminase / serine-glyoxylate transaminase / serine-pyruvate transaminase: M636_08235; 2-aminoadipate transaminase: M636_01275.
- Alternative to step 5: Glyoxylate <=> Glycine. L-Alanine + Glyoxylate <=> Pyruvate + Glycine (R00369, EC 2.6.1.44, 2.6.1.-). Catalysed by alanine-glyoxylate transaminase / serine-glyoxylate transaminase / serine-pyruvate transaminase: M636_08235; 2-aminoadipate transaminase: M636_01275.
(6) Glycine <=> L-Serine. Reaction R00945 (M636_03465, glyA), as in step 1 of reaction sequence 41.
(7) L-Serine + Glyoxylate <=> Hydroxypyruvate + Glycine. Reaction R00588 (M636_08235), as in step 2 of reaction sequence 73.
(8) Hydroxypyruvate <=> D-Glycerate. Reaction R01388 (M636_08415), as in step 3 of reaction sequence 73.
(9) D-Glycerate <=> 3-Phospho-D-glycerate. Reaction R01514.
(10) From the product of step 7: Glycine <=> Ammonia. Reaction R01221 (M636_03455, M636_09370, gcvT, M636_03460), as in step 4 of reaction sequence 45.

Reaction sequence 75 (genes listed for only part of it)
(1) L-Glutamyl-tRNA(Glu) <=> (S)-4-Amino-5-oxopentanoate. Reaction R04109 (hemA), as in step 2 of reaction sequence 8.
(2) (S)-4-Amino-5-oxopentanoate <=> 5-Aminolevulinate. Reaction R02272 (M636_09570), as in step 3 of reaction sequence 8.
(3) 5-Aminolevulinate <=> Porphobilinogen. Reaction R00036 (M636_21275), as in step 4 of reaction sequence 8.
(4) Porphobilinogen <=> Hydroxymethylbilane. Reaction R00084 (M636_22335), as in step 5 of reaction sequence 8.
(5) Hydroxymethylbilane <=> Uroporphyrinogen III. Reaction R03165 (M636_22330), as in step 6 of reaction sequence 8.
(6) Uroporphyrinogen III <=> Precorrin 2. 2 S-Adenosyl-L-methionine + Uroporphyrinogen III <=> 2 S-Adenosyl-L-homocysteine + Precorrin 2 (R03194, EC 2.1.1.107). Catalysed by uroporphyrin-III C-methyltransferase: M636_04300, M636_04700, M636_20290; uroporphyrin-III C-methyltransferase: M636_22325.
(7) Precorrin 2 <=> Sirohydrochlorin. Precorrin 2 + NAD+ <=> Sirohydrochlorin + NADH + H+ (R03947, EC 1.3.1.76). Catalysed by precorrin-2 dehydrogenase: M636_13970.
(8) Sirohydrochlorin <=> Siroheme. Reaction R02864.

Reaction sequence 76
(1) L-Valine <=> 3-Methyl-2-oxobutanoic acid. Reaction R01214 (M636_21935), as in step 5 of reaction sequence 7.
(2) 3-Methyl-2-oxobutanoic acid <=> 2-Dehydropantoate. 5,10-Methylenetetrahydrofolate + 3-Methyl-2-oxobutanoic acid + H2O <=> Tetrahydrofolate + 2-Dehydropantoate (R01226, EC 2.1.2.11). Catalysed by 3-methyl-2-oxobutanoate hydroxymethyltransferase: M636_09415.
(3) 2-Dehydropantoate <=> (R)-Pantoate. (R)-Pantoate + NADP+ <=> 2-Dehydropantoate + NADPH + H+ (R02472, EC 1.1.1.169). Catalysed by 2-dehydropantoate 2-reductase: M636_10115.
(4) New starting compound: L-Aspartate <=> beta-Alanine. L-Aspartate <=> beta-Alanine + CO2 (R00489, EC 4.1.1.11). Catalysed by aspartate 1-decarboxylase: M636_15620.
(5) (R)-Pantoate + beta-Alanine <=> Pantothenate. ATP + (R)-Pantoate + beta-Alanine <=> AMP + Diphosphate + Pantothenate (R02473, EC 6.3.2.1). Catalysed by pantoate--beta-alanine ligase: panC (M636_09410).

Reaction sequence 77 (genes listed for only part of it)
(1) UDP <=> dUDP. Reaction R02018 (M636_12160, M636_12155), as in step 7 of reaction sequence 20.
(2) dUDP <=> dUTP. Reaction R02331 (ndk), as in step 8 of reaction sequence 20.
(3) dUTP <=> dUMP. Reaction R02100.
(4) dUMP <=> dTMP. dUMP + 5,10-Methylenetetrahydrofolate <=> Dihydrofolate + dTMP (R02101, EC 2.1.1.45). Catalysed by thymidylate synthase: M636_19210.
(5) dTMP <=> dTDP. ATP + dTMP <=> ADP + dTDP (R02094, EC 2.7.4.9). Catalysed by dTMP kinase: M636_11585.
(6) dTDP <=> dTTP. ATP + dTDP <=> ADP + dTTP (R02093, EC 2.7.4.6). Catalysed by nucleoside-diphosphate kinase: ndk.

Reaction sequence 78 (genes listed for only part of it)
(1) L-Lysine <=> Cadaverine. L-Lysine <=> Cadaverine + CO2 (R00462, EC 4.1.1.18). Catalysed by lysine decarboxylase: M636_22935.
(2) Cadaverine <=> 5-Aminopentanal. Reaction R12214.
(3) 5-Aminopentanal <=> 5-Aminopentanoate. Reaction R12215.
(4) 5-Aminopentanoate <=> 5-Oxopentanoate. 5-Aminopentanoate + 2-Oxoglutarate <=> 5-Oxopentanoate + L-Glutamate (R02274, EC 2.6.1.48). Catalysed by 4-aminobutyrate aminotransferase / (S)-3-amino-2-methylpropionate transaminase / 5-aminovalerate transaminase: M636_13225.
(5) 5-Oxopentanoate <=> Glutarate. 5-Oxopentanoate + NAD+ + H2O <=> Glutarate + NADH + H+ (R02401, EC 1.2.1.20). Catalysed by succinate-semialdehyde dehydrogenase / glutarate-semialdehyde dehydrogenase: M636_08715, M636_13220.
(6) Glutarate + 2-Oxoglutarate <=> (S)-2-Hydroxyglutarate + Succinate. Reaction R12216.
(7) (S)-2-Hydroxyglutarate <=> 2-Oxoglutarate. (S)-2-Hydroxyglutarate + Quinone <=> 2-Oxoglutarate + Hydroquinone (R12217, EC 1.1.5.13). Catalysed by (S)-2-hydroxyglutarate dehydrogenase: M636_00280.

Reaction sequence 79 (genes listed for only part of it)
(1) AMP <=> IMP. Reaction R00181.
(2) IMP <=> Inosine. IMP + H2O <=> Inosine + Orthophosphate (R01126, EC 3.1.3.5). Catalysed by 5'-nucleotidase: M636_03710; 5'/3'-nucleotidase: surE (M636_09130); 5'-nucleotidase / UDP-sugar diphosphatase: ushA (M636_15765), ushA (M636_18000).
(3) From the substrate of step 1: AMP <=> Adenosine. AMP + H2O <=> Adenosine + Orthophosphate (R00183, EC 3.1.3.5). Catalysed by 5'-nucleotidase: M636_03710; 5'/3'-nucleotidase: surE; 5'-nucleotidase / UDP-sugar diphosphatase: ushA.
(4) Adenosine <=> Inosine. Adenosine + H2O <=> Inosine + Ammonia (R01560, EC 3.5.4.4). Catalysed by adenosine deaminase: M636_21220; purine-nucleoside/S-methyl-5'-thioadenosine phosphorylase / adenosine deaminase: M636_19040.
(5) Inosine <=> Hypoxanthine. Inosine + Orthophosphate <=> Hypoxanthine + alpha-D-Ribose 1-phosphate (R01863, EC 2.4.2.1). Catalysed by purine-nucleoside phosphorylase: M636_21475; purine-nucleoside phosphorylase: deoD (M636_06220), deoD (M636_09785); purine-nucleoside/S-methyl-5'-thioadenosine phosphorylase / adenosine deaminase: M636_19040; purine/pyrimidine-nucleoside phosphorylase: M636_07770.
(6) Hypoxanthine <=> Xanthine. Reaction R01768 or R01769.
(7) Xanthine <=> Urate. Reaction R02103 or R02107.

Reaction sequence 80 (genes listed for only part of it)
(1) L-Glutamate <=> 4-Aminobutanoate. Reaction R00261.
(2) 4-Aminobutanoate <=> Succinate semialdehyde. 4-Aminobutanoate + 2-Oxoglutarate <=> Succinate semialdehyde + L-Glutamate (R01648, EC 2.6.1.19). Catalysed by 4-aminobutyrate aminotransferase / (S)-3-amino-2-methylpropionate transaminase / 5-aminovalerate transaminase: M636_13225.
(3) Succinate semialdehyde <=> Succinate. Succinate semialdehyde + NAD+ + H2O <=> Succinate + NADH + H+ (R00713, EC 1.2.1.16). Catalysed by succinate-semialdehyde dehydrogenase / glutarate-semialdehyde dehydrogenase: M636_08715, M636_13220. Alternatively: Succinate semialdehyde + NADP+ + H2O <=> Succinate + NADPH + H+ (R00714, EC 1.2.1.16, 1.2.1.79). Catalysed by succinate-semialdehyde dehydrogenase / glutarate-semialdehyde dehydrogenase: M636_08715, M636_13220.

Reaction sequence 81 (genes listed for only part of it)
(1) D-Ribulose 5-phosphate <=> D-Arabinose 5-phosphate. D-Arabinose 5-phosphate <=> D-Ribulose 5-phosphate (R01530, EC 5.3.1.13). Catalysed by arabinose-5-phosphate isomerase: M636_08475.
(2) D-Arabinose 5-phosphate <=> 3-Deoxy-D-manno-octulosonate 8-phosphate. 3-Deoxy-D-manno-octulosonate 8-phosphate + Orthophosphate <=> Phosphoenolpyruvate + D-Arabinose 5-phosphate + H2O (R03254, EC 2.5.1.55). Catalysed by 2-dehydro-3-deoxyphosphooctonate aldolase (KDO 8-P synthase): M636_18005.
(3) 3-Deoxy-D-manno-octulosonate 8-phosphate <=> 3-Deoxy-D-manno-octulosonate. Reaction R03350.
(4) 3-Deoxy-D-manno-octulosonate <=> CMP-3-deoxy-D-manno-octulosonate. CTP + 3-Deoxy-D-manno-octulosonate <=> Diphosphate + CMP-3-deoxy-D-manno-octulosonate (R03351, EC 2.7.7.38). Catalysed by 3-deoxy-manno-octulosonate cytidylyltransferase (CMP-KDO synthetase): M636_16750.

Reaction sequence 82 (genes listed for only part of it)
(1) Pyruvate <=> (R)-2-Methylmalate. Reaction R07399.
(2) (R)-2-Methylmalate <=> 2-Methylmaleate. (R)-2-Methylmalate <=> 2-Methylmaleate + H2O (R03896, EC 4.2.1.35). Catalysed by 3-isopropylmalate/(R)-2-methylmalate dehydratase large subunit: M636_20045; 3-isopropylmalate/(R)-2-methylmalate dehydratase small subunit: leuD.
(3) 2-Methylmaleate <=> D-erythro-3-Methylmalate. 2-Methylmaleate + H2O <=> D-erythro-3-Methylmalate (R03898, EC 4.2.1.35). Catalysed by 3-isopropylmalate/(R)-2-methylmalate dehydratase large subunit: M636_20045; 3-isopropylmalate/(R)-2-methylmalate dehydratase small subunit: leuD.
(4) D-erythro-3-Methylmalate <=> 2-Oxobutanoate. 2-Oxobutanoate + CO2 + NADH + H+ <=> D-erythro-3-Methylmalate + NAD+ (R00994, EC 1.1.1.85). Catalysed by 3-isopropylmalate dehydrogenase: M636_20040.

Reaction sequence 83 (genes listed for only part of it)
(1) L-Methionine <=> S-Adenosyl-L-methionine. Orthophosphate + Diphosphate + S-Adenosyl-L-methionine <=> ATP + L-Methionine + H2O (R00177, EC 2.5.1.6). Catalysed by S-adenosylmethionine synthetase: M636_08895.
(2) S-Adenosyl-L-methionine <=> S-Adenosyl-L-homocysteine. Reaction R10404.
(3) S-Adenosyl-L-homocysteine <=> S-Ribosyl-L-homocysteine. S-Adenosyl-L-homocysteine + H2O <=> S-Ribosyl-L-homocysteine + Adenine (R00194, EC 3.2.2.9). Catalysed by adenosylhomocysteine nucleosidase: M636_04835, M636_19425.
(4) S-Ribosyl-L-homocysteine <=> L-Homocysteine. S-Ribosyl-L-homocysteine <=> (S)-4,5-Dihydroxypentane-2,3-dione + L-Homocysteine (R01291, EC 4.4.1.21). Catalysed by S-ribosylhomocysteine lyase: M636_09270.
(5) L-Homocysteine <=> L-Cystathionine. Reaction R10305.
(6) L-Cystathionine <=> L-Cysteine. Reaction R01001.

Reaction sequence 84 (genes listed for only part of it)
(1) D-Glucose 1-phosphate <=> dTDP-glucose. dTTP + D-Glucose 1-phosphate <=> Diphosphate + dTDP-glucose (R02328, EC 2.7.7.24). Catalysed by glucose-1-phosphate thymidylyltransferase: M636_20755.
(2) dTDP-glucose <=> dTDP-4-oxo-6-deoxy-D-glucose. dTDP-glucose <=> dTDP-4-oxo-6-deoxy-D-glucose + H2O (R06513, EC 4.2.1.46). Catalysed by dTDP-glucose 4,6-dehydratase: M636_20760.
(3) dTDP-4-oxo-6-deoxy-D-glucose <=> dTDP-4-dehydro-beta-L-rhamnose. Reaction R06514.
(4) dTDP-4-dehydro-beta-L-rhamnose <=> dTDP-L-rhamnose. dTDP-L-rhamnose + NADP+ <=> dTDP-4-dehydro-beta-L-rhamnose + NADPH + H+ (R02777, EC 1.1.1.133). Catalysed by dTDP-4-dehydrorhamnose reductase: M636_20620.

Reaction sequence 85 (genes listed for only part of it)
(1) L-Arginine <=> N2-Succinyl-L-arginine. Succinyl-CoA + L-Arginine <=> CoA + N2-Succinyl-L-arginine (R00832, EC 2.3.1.109). Catalysed by arginine N-succinyltransferase: M636_23495.
(2) N2-Succinyl-L-arginine <=> N2-Succinyl-L-ornithine. Reaction R04189.
(3) N2-Succinyl-L-ornithine <=> N-Succinyl-L-glutamate 5-semialdehyde. Reaction R04217.
(4) N-Succinyl-L-glutamate 5-semialdehyde <=> N-Succinyl-L-glutamate. N-Succinyl-L-glutamate 5-semialdehyde + NAD+ + H2O <=> N-Succinyl-L-glutamate + NADH + H+ (R05049, EC 1.2.1.71). Catalysed by succinylglutamic semialdehyde dehydrogenase: astD (M636_23500).
(5) N-Succinyl-L-glutamate <=> L-Glutamate. N-Succinyl-L-glutamate + H2O <=> L-Glutamate + Succinate (R00411, EC 3.5.1.96). Catalysed by succinylglutamate desuccinylase: M636_15260.

Reaction sequence 86 (genes listed for only part of it)
(1) L-Arginine <=> Agmatine. L-Arginine <=> Agmatine + CO2 (R00566, EC 4.1.1.19). Catalysed by arginine decarboxylase: M636_00180.
(2) Agmatine <=> Putrescine. Agmatine + H2O <=> Putrescine + Urea (R01157, EC 3.5.3.11). Catalysed by agmatinase: M636_00175.
(3) New starting compound: S-Adenosyl-L-methionine <=> S-Adenosylmethioninamine. Reaction R00178.
(4) S-Adenosylmethioninamine + Putrescine <=> Spermidine. Reaction R01920.

Reaction sequence 87 (genes listed for only part of it)
(1) Putrescine <=> gamma-L-Glutamylputrescine. ATP + L-Glutamate + Putrescine <=> ADP + Orthophosphate + gamma-L-Glutamylputrescine (R07414, EC 6.3.1.11). Catalysed by gamma-glutamylputrescine synthase: M636_13180.
(2) gamma-L-Glutamylputrescine <=> gamma-Glutamyl-gamma-aminobutyraldehyde. gamma-L-Glutamylputrescine + H2O + Oxygen <=> gamma-Glutamyl-gamma-aminobutyraldehyde + Ammonia + Hydrogen peroxide (R07415, EC 1.4.3.-). Catalysed by gamma-glutamylputrescine oxidase: M636_13205.
(3) gamma-Glutamyl-gamma-aminobutyraldehyde <=> 4-(L-gamma-Glutamylamino)butanoate. Reaction R07417 or R07418.
(4) 4-(L-gamma-Glutamylamino)butanoate <=> 4-Aminobutanoate. Reaction R07419.

Reaction sequence 88 (genes listed for only part of it)
(1) Triacylglycerol <=> 1,2-Diacyl-sn-glycerol. Triacylglycerol + H2O <=> 1,2-Diacyl-sn-glycerol + Fatty acid (R02250, EC 3.1.1.3). Catalysed by triacylglycerol lipase: M636_06860, M636_15885.
(2) 1,2-Diacyl-sn-glycerol <=> 1-Acylglycerol. 1,2-Diacyl-sn-glycerol + H2O <=> 1-Acylglycerol + Fatty acid (R02687, EC 3.1.1.3). Catalysed by triacylglycerol lipase: M636_06860, M636_15885.
(3) 1-Acylglycerol <=> Glycerol. Reaction R01351.

Reaction sequence 89 (genes listed for only part of it)
(1) GMP <=> Guanosine. GMP + H2O <=> Guanosine + Orthophosphate (R01227, EC 3.1.3.5). Catalysed by 5'-nucleotidase: M636_03710; 5'/3'-nucleotidase: surE; 5'-nucleotidase / UDP-sugar diphosphatase: ushA.
(2) Guanosine <=> Guanine. Guanosine + Orthophosphate <=> Guanine + alpha-D-Ribose 1-phosphate (R02147, EC 2.4.2.1). Catalysed by purine-nucleoside phosphorylase: M636_21475; purine-nucleoside phosphorylase: deoD; purine-nucleoside/S-methyl-5'-thioadenosine phosphorylase / adenosine deaminase: M636_19040; purine/pyrimidine-nucleoside phosphorylase: M636_07770.
(3) Guanine <=> Xanthine. Reaction R01676.
(4) Xanthine <=> Urate. Reaction R02103 or R02107.

Reaction sequence 90 (genes listed for only part of it)
(1) Sedoheptulose 7-phosphate <=> D-glycero-alpha-D-manno-Heptose 7-phosphate (R09769, EC 5.3.1.28). Catalysed by D-sedoheptulose 7-phosphate isomerase: gmhA.
(2) D-glycero-alpha-D-manno-Heptose 7-phosphate <=> D-glycero-alpha-D-manno-Heptose 1,7-bisphosphate. Reaction R09770.

The pathway described above: Metabolic pathways - Vibrio parahaemolyticus O1:K33 CDC_K4557
KEGG pathway vpk01100
